One subsystem of Phycisphaera-mikurensis (paromita98/RECONSTRUCTION-OF-GENOME-SCALE-METABOLIC-MODEL), a genome-scale metabolic model of Phycisphaera mikurensis: 22 reactions and 1 gene.

- 2-Oxoglutarate + L-Tryptophan ⇌ L-Glutamate + Indolepyruvate in the cytosol. L-Tryptophan:2-oxoglutarate aminotransferase (EC 2.6.1.1, 2.6.1.57, 2.6.1.27), encoded by NC_017080_1_2456569_2455376. KEGG R00684; MetaNetX MNXR104947.
- 2-Oxoglutarate + L-Phenylalanine ⇌ L-Glutamate + Phenylpyruvate in the cytosol. L-Phenylalanine:2-oxoglutarate aminotransferase (EC 2.6.1.1, 2.6.1.57, 2.6.1.27), encoded by NC_017080_1_2456569_2455376. MetaNetX MNXR102631.
- 2-Oxoglutarate + 5-Hydroxy-L-tryptophan ⇌ L-Glutamate + 5-Hydroxyindolepyruvate in the cytosol. 5-Hydroxy-L-tryptophan:2-oxoglutarate aminotransferase (EC 2.6.1.1, 2.6.1.57, 2.6.1.27), encoded by NC_017080_1_2456569_2455376. MetaNetX MNXR107675.
- Pyruvate + L-Phenylalanine ⇌ L-Alanine + Phenylpyruvate in the cytosol. L-phenylalanine:pyruvate aminotransferase (EC 2.6.1.58), no gene assigned. MetaNetX MNXR106646.
- Pyruvate + L-Tyrosine ⇌ L-Alanine + p-hydroxyphenylpyruvate in the cytosol. L-tyrosine:pyruvate aminotransferase (EC 2.6.1.58), no gene assigned.
- NAD + Ethanol ⇌ H+ + NADH + Acetaldehyde in the cytosol. Ethanol:NAD+ oxidoreductase (EC 1.1.1.1), no gene assigned. KEGG R00754; MetaNetX MNXR95725.
- NAD + Glycerol ⇌ H+ + NADH + D-Glyceraldehyde in the cytosol. Glycerol:NAD+ oxidoreductase (EC 1.1.1.1), no gene assigned. KEGG R01036; MetaNetX MNXR95709.
- NAD + Retinol ⇌ H+ + NADH + Retinal in the cytosol. Retinol:NAD+ oxidoreductase (EC 1.1.1.1), no gene assigned. KEGG R02124; MetaNetX MNXR103439.
- H+ + NADH + Propanal ⇌ NAD + Optal in the cytosol. Propane-1,3-diol:NAD+ 1-oxidoreductase (EC 1.1.1.1), no gene assigned. KEGG R02377; MetaNetX MNXR95727.
- NAD + 2-phenylethanol ⇌ H+ + NADH + alpha-Tolualdehyde in the cytosol. Phenylethylalcohol:NAD+ oxidoreductase (EC 1.1.1.1), no gene assigned. KEGG R02611; MetaNetX MNXR95722.
- NAD + Tyrosol ⇌ H+ + NADH + 4-Hydroxyphenylacetaldehyde in the cytosol. 4-Hydroxyphenylethanol:NAD+ oxidoreductase (EC 1.1.1.1), no gene assigned. KEGG R04304; MetaNetX MNXR108795.
- NAD + 5beta-Cholestane-3alpha,7alpha,26-triol ⇌ H+ + NADH + 3alpha,7alpha-Dihydroxy-5beta-cholestan-26-al in the cytosol. rxn03282 (EC 1.1.1.1), no gene assigned. KEGG R04805; MetaNetX MNXR109129.
- NAD + 3,4-Dihydroxyphenylethyleneglycol ⇌ H+ + NADH + 3,4-Dihydroxymandelaldehyde in the cytosol. 3,4-Dihydroxyphenylethyleneglycol:NAD+ oxidoreductase (EC 1.1.1.1), no gene assigned. KEGG R04880; MetaNetX MNXR94833.
- NAD + Isoamyl alcohol ⇌ H+ + NADH + 3-Methylbutanal in the cytosol. 3-Methylbutanol:NAD(P) oxidoreductase (EC 1.1.1.1), no gene assigned. MetaNetX MNXR95720.
- NAD + 1-Naphthalenemethanol ⇌ H+ + NADH + 1-Naphthaldehyde in the cytosol. 1-hydroxymethylnaphthalene:NAD+ oxidoreductase (EC 1.1.1.1), no gene assigned. KEGG R06917; MetaNetX MNXR110642.
- NAD + (2-Naphthyl)methanol ⇌ H+ + NADH + 2-Naphthaldehyde in the cytosol. (2-naphthyl)methanol:NAD+ oxidoreductase (EC 1.1.1.1), no gene assigned. KEGG R06927; MetaNetX MNXR110652.
- H+ + NADH + Chloral hydrate → H2O + NAD + Trichloroethanol in the cytosol. Trichloroethanol:NAD+ oxidoreductase (EC 1.1.1.1), no gene assigned. KEGG R07105; MetaNetX MNXR110813.
- H+ + NADH + Aldophosphamide ⇌ NAD + Alcophosphamide in the cytosol. alcophosphamide:NAD+ oxidoreductase (EC 1.1.1.1), no gene assigned. KEGG R08281; MetaNetX MNXR111836.
- NAD + 2-Phenyl-1,3-propanediol monocarbamate ⇌ H+ + NADH + 3-Carbamoyl-2-phenylpropionaldehyde in the cytosol. 2-phenyl-1,3-propanediol monocarbamate:NAD+ oxidoreductase (EC 1.1.1.1), no gene assigned. KEGG R08306; MetaNetX MNXR111858.
- NAD + 4-Hydroxy-5-phenyltetrahydro-1,3-oxazin-2-one ⇌ H+ + NADH + 5-Phenyl-1,3-oxazinane-2,4-dione in the cytosol. 4-hydroxy-5-phenyltetrahydro-1,3-oxazin-2-one:NAD+ oxidoreductase (EC 1.1.1.1), no gene assigned. KEGG R08310; MetaNetX MNXR111862.
- NAD + trans-3-Chloro-2-propene-1-ol ⇌ H+ + NADH + 3-Chloroallyl aldehyde in the cytosol. trans-3-Chloro-2-propene-1-ol:NAD+ oxidoreductase (EC 1.1.1.1), no gene assigned. KEGG R05233; MetaNetX MNXR109409.
- NAD + cis-3-Chloro-2-propene-1-ol ⇌ H+ + NADH + cis-3-Chloroallyl aldehyde in the cytosol. cis-3-Chloro-2-propene-1-ol:NAD+ oxidoreductase (EC 1.1.1.1), no gene assigned. KEGG R05234; MetaNetX MNXR109410.

Subsystem: L-tyrosine degradation III